Streptomyces_coelicolor_A3(2)_SEED_model (yw595/SEED): Branched-Chain Amino Acid Biosynthesis
Organism: Streptomyces coelicolor A3(2)
13 reactions and 13 genes.

1. L-threonine ammonia-lyase, EC 4.3.1.19
   L-Threonine -> NH3 + 2-Oxobutyrate  (cytosol)
   Genes: (peg.4917) or (peg.7226) or (peg.789)

2. (S)-2-Aceto-2-hydroxybutanoate pyruvate-lyase (carboxylating), EC 2.2.1.6
   2-Oxobutyrate + 2-Hydroxyethyl-ThPP <-> TPP + 2-Aceto-2-hydroxybutanoate  (cytosol)
   Genes: peg.5464 and peg.5465

3. 2-Acetolactate pyruvate-lyase (carboxylating), EC 2.2.1.6
   TPP + ALCTT <-> Pyruvate + 2-Hydroxyethyl-ThPP  (cytosol)
   Genes: peg.5464 and peg.5465

4. (S)-2-Aceto-2-hydroxybutanoate:NADP+ oxidoreductase (isomerizing), EC 1.1.1.86
   2-Aceto-2-hydroxybutanoate <-> (R)-3-Hydroxy-3-methyl-2-oxopentanoate  (cytosol)
   Genes: (peg.5466) or (peg.7088)

5. (R)-2,3-Dihydroxy-3-methylpentanoate:NADP+ oxidoreductase, EC 1.1.1.86
   NADP + 2,3-Dihydroxy-3-methylvalerate <-> NADPH + H+ + (R)-3-Hydroxy-3-methyl-2-oxopentanoate  (cytosol)
   Genes: (peg.5466) or (peg.7088)

6. (R)-2,3-Dihydroxy-3-methylbutanoate:NADP+ oxidoreductase, EC 1.1.1.86
   NADP + 2,3-Dihydroxy-isovalerate <-> NADPH + H+ + 2-Oxo-3-hydroxyisovalerate  (cytosol)
   Genes: (peg.5466) or (peg.7088)

7. 2-Acetolactate methylmutase, EC 5.4.99.3
   ALCTT <-> 2-Oxo-3-hydroxyisovalerate  (cytosol)
   Genes: (peg.5466) or (peg.7088)

8. 2,3-Dihydroxy-3-methylbutanoate hydro-lyase, EC 4.2.1.9
   2,3-Dihydroxy-isovalerate -> H2O + 3-Methyl-2-oxobutanoate  (cytosol)
   Genes: peg.3305

9. 3-Carboxy-3-hydroxy-4-methylpentanoate 3-methyl-2-oxobutanoate-lyase, EC 4.1.3.12
   H2O + Acetyl-CoA + 3-Methyl-2-oxobutanoate -> CoA + H+ + 2-Isopropylmalate  (cytosol)
   Genes: (peg.2493) or (peg.5481)

10. 2-Isopropylmalate hydro-lyase, EC 4.2.1.33
   2-Isopropylmalate <-> H2O + 2-Isopropylmaleate  (cytosol)
   Genes: peg.5505 and peg.5506

11. 3-Isopropylmalate hydro-lyase, EC 4.2.1.33
   3-Isopropylmalate <-> H2O + 2-Isopropylmaleate  (cytosol)
   Genes: peg.5505 and peg.5506

12. (R)-2,3-Dihydroxy-3-methylpentanoate hydro-lyase, EC 4.2.1.9
   2,3-Dihydroxy-3-methylvalerate -> H2O + 3MOP  (cytosol)
   Genes: peg.3305

13. 3-Isopropylmalate:NAD+ oxidoreductase, EC 1.1.1.85
   NAD + 3-Isopropylmalate <-> NADH + H+ + 2-isopropyl-3-oxosuccinate  (cytosol)
   Genes: peg.5474

Genes: peg.5505, peg.5506, peg.2493, peg.5481, peg.5466, peg.7088, peg.4917, peg.7226, peg.789, peg.3305, peg.5464, peg.5465, peg.5474